Transport, periplasmatic in Escherichia coli SE11 (part 4 of 6)
Subsystem of AGORA2 Escherichia coli SE11, a genome-scale metabolic model of Escherichia coli SE11, version 2.01. It holds 1163 reactions.

579. Major Facilitator (Mfs) Tcdb:2.A.18.6.3, periplasmatic
   L-glutamate [periplasm] + Sodium [periplasm] → L-glutamate [cytosol] + Sodium [cytosol]

580. Glycyl-L-asparagine diffusion extracellular to periplasm
   Glycyl-L-asparagine [extracellular space] ⇌ Glycyl-L-asparagine [periplasm]

581. Glycyl-L-asparagine transport via ABC system, periplasmatic
   ATP [cytosol] + Glycyl-L-asparagine [periplasm] + Water [cytosol] → ADP [cytosol] + Glycyl-L-asparagine [cytosol] + proton [cytosol] + hydrogenphosphate [cytosol]

582. Glycyl-L-aspartate diffusion extracellular to periplasm
   Glycyl-L-aspartate [extracellular space] ⇌ Glycyl-L-aspartate [periplasm]

583. Glycyl-L-aspartate transport via ABC system, periplasmatic
   ATP [cytosol] + Glycyl-L-aspartate [periplasm] + Water [cytosol] → ADP [cytosol] + Glycyl-L-aspartate [cytosol] + proton [cytosol] + hydrogenphosphate [cytosol]

584. glycine betaine diffusion extracellular to periplasm
   glycine betaine [extracellular space] ⇌ glycine betaine [periplasm]

585. Glycine betaine transport via ABC system, periplasmatic
   ATP [cytosol] + glycine betaine [periplasm] + Water [cytosol] → ADP [cytosol] + glycine betaine [cytosol] + proton [cytosol] + hydrogenphosphate [cytosol]

586. Glycine betaine transport via proton symport, reversible, periplasmatic
   glycine betaine [periplasm] + proton [periplasm] ⇌ glycine betaine [cytosol] + proton [cytosol]

587. Glycerol 3-phosphate diffusion extracellular to periplasm
   Glycerol 3-phosphate [extracellular space] ⇌ Glycerol 3-phosphate [periplasm]

588. sn-Glycerol 3-phosphate transport via ABC system, periplasmatic, EC 3.6.3.20
   ATP [cytosol] + Glycerol 3-phosphate [periplasm] + Water [cytosol] → ADP [cytosol] + Glycerol 3-phosphate [cytosol] + proton [cytosol] + hydrogenphosphate [cytosol]

589. glycerol-3-phosphate transport in via proton symport, periplasmatic
   Glycerol 3-phosphate [periplasm] + proton [periplasm] ⇌ Glycerol 3-phosphate [cytosol] + proton [cytosol]

590. Gly-Cys diffusion extracellular to periplasm
   Gly-Cys [extracellular space] ⇌ Gly-Cys [periplasm]

591. Gly-Cys ABC transporter, periplasmatic
   ATP [cytosol] + Gly-Cys [periplasm] + Water [cytosol] → ADP [cytosol] + Gly-Cys [cytosol] + proton [cytosol] + hydrogenphosphate [cytosol]

592. Glycerol diffusion extracellular to periplasm
   Glycerol [extracellular space] ⇌ Glycerol [periplasm]

593. Glycerol Transport via Channel, periplasmatic
   Glycerol [cytosol] ⇌ Glycerol [periplasm]

594. Glycyl-L-glutamine diffusion extracellular to periplasm
   Glycyl-L-glutamine [extracellular space] ⇌ Glycyl-L-glutamine [periplasm]

595. Glycyl-L-glutamine transport via ABC system, periplasmatic
   ATP [cytosol] + Glycyl-L-glutamine [periplasm] + Water [cytosol] → ADP [cytosol] + Glycyl-L-glutamine [cytosol] + proton [cytosol] + hydrogenphosphate [cytosol]

596. Glycyl-L-glutamate diffusion extracellular to periplasm
   Glycyl-L-glutamate [extracellular space] ⇌ Glycyl-L-glutamate [periplasm]

597. Glycyl-L-glutamate transport via ABC system, periplasmatic
   ATP [cytosol] + Glycyl-L-glutamate [periplasm] + Water [cytosol] → ADP [cytosol] + Glycyl-L-glutamate [cytosol] + proton [cytosol] + hydrogenphosphate [cytosol]

598. Glycylleucine diffusion extracellular to periplasm
   Glycylleucine [extracellular space] ⇌ Glycylleucine [periplasm]

599. Transport of Glycylleucine by the Apical Pept1 Amino Acid Transporters, periplasmatic
   Glycylleucine [periplasm] + proton [periplasm] → Glycylleucine [cytosol] + proton [cytosol]

600. Glycyl-L-methionine diffusion extracellular to periplasm
   Glycyl-L-methionine [extracellular space] ⇌ Glycyl-L-methionine [periplasm]

601. Glycyl-L-methionine transport via ABC system, periplasmatic
   ATP [cytosol] + Glycyl-L-methionine [periplasm] + Water [cytosol] → ADP [cytosol] + Glycyl-L-methionine [cytosol] + proton [cytosol] + hydrogenphosphate [cytosol]

602. Glycylphenylalanine diffusion extracellular to periplasm
   Glycylphenylalanine [extracellular space] ⇌ Glycylphenylalanine [periplasm]

603. Glycyl-L-phenylalanine transport via ABC system, periplasmatic
   ATP [cytosol] + Glycylphenylalanine [periplasm] + Water [cytosol] → ADP [cytosol] + Glycylphenylalanine [cytosol] + proton [cytosol] + hydrogenphosphate [cytosol]

604. Glycylproline diffusion extracellular to periplasm
   Glycylproline [extracellular space] ⇌ Glycylproline [periplasm]

605. Glycyl-L-proline transport via ABC system, periplasmatic
   ATP [cytosol] + Glycylproline [periplasm] + Water [cytosol] → ADP [cytosol] + Glycylproline [cytosol] + proton [cytosol] + hydrogenphosphate [cytosol]

606. Glycyl-L-tyrosine diffusion extracellular to periplasm
   Glycyl-L-tyrosine [extracellular space] ⇌ Glycyl-L-tyrosine [periplasm]

607. Glycyl-L-tyrosine transport via ABC system, periplasmatic
   ATP [cytosol] + Glycyl-L-tyrosine [periplasm] + Water [cytosol] → ADP [cytosol] + Glycyl-L-tyrosine [cytosol] + proton [cytosol] + hydrogenphosphate [cytosol]

608. Glycine diffusion extracellular to periplasm
   Glycine [extracellular space] ⇌ Glycine [periplasm]

609. Glycine Reversible Transport via Proton Symport, periplasmatic
   Glycine [periplasm] + proton [periplasm] ⇌ Glycine [cytosol] + proton [cytosol]

610. Gemfibrozil 1-O-Beta-Glucuronide diffusion extracellular to periplasm
   Gemfibrozil 1-O-Beta-Glucuronide [extracellular space] ⇌ Gemfibrozil 1-O-Beta-Glucuronide [periplasm]

611. Glucuronate transport in via proton symport Gemfibrozil 1-O-Beta-Glucuronide, periplasmatic
   Gemfibrozil 1-O-Beta-Glucuronide [periplasm] + proton [periplasm] → Gemfibrozil 1-O-Beta-Glucuronide [cytosol] + proton [cytosol]

612. M3 Glucuronide diffusion extracellular to periplasm
   M3 Glucuronide [extracellular space] ⇌ M3 Glucuronide [periplasm]

613. Glucuronate transport in via proton symport M3 Glucuronide, periplasmatic
   M3 Glucuronide [periplasm] + proton [periplasm] → M3 Glucuronide [cytosol] + proton [cytosol]

614. beta-glucuronidase reaction product export Gemfibrozil M3 (Benzoic Acid Metabolite), periplasmatic
   Gemfibrozil M3 (Benzoic Acid Metabolite) [cytosol] → Gemfibrozil M3 (Benzoic Acid Metabolite) [periplasm]

615. Gemfibrozil M3 (Benzoic Acid Metabolite) diffusion extracellular to periplasm
   Gemfibrozil M3 (Benzoic Acid Metabolite) [extracellular space] ⇌ Gemfibrozil M3 (Benzoic Acid Metabolite) [periplasm]

616. M2 Glucuronide diffusion extracellular to periplasm
   M2 Glucuronide [extracellular space] ⇌ M2 Glucuronide [periplasm]

617. Glucuronate transport in via proton symport M2 Glucuronide, periplasmatic
   M2 Glucuronide [periplasm] + proton [periplasm] → M2 Glucuronide [cytosol] + proton [cytosol]

618. beta-glucuronidase reaction product export Gemfibrozil M2 (Benzyl Alcohol Metabolite), periplasmatic
   Gemfibrozil M2 (Benzyl Alcohol Metabolite) [cytosol] → Gemfibrozil M2 (Benzyl Alcohol Metabolite) [periplasm]

619. Gemfibrozil M2 (Benzyl Alcohol Metabolite) diffusion extracellular to periplasm
   Gemfibrozil M2 (Benzyl Alcohol Metabolite) [extracellular space] ⇌ Gemfibrozil M2 (Benzyl Alcohol Metabolite) [periplasm]

620. M1 Glucuronide diffusion extracellular to periplasm
   M1 Glucuronide [extracellular space] ⇌ M1 Glucuronide [periplasm]

621. Glucuronate transport in via proton symport M1 Glucuronide, periplasmatic
   M1 Glucuronide [periplasm] + proton [periplasm] → M1 Glucuronide [cytosol] + proton [cytosol]

622. beta-glucuronidase reaction product export Gemfibrozil M1 (4-Ring Hydroxylated Metabolite), periplasmatic
   Gemfibrozil M1 (4-Ring Hydroxylated Metabolite) [cytosol] → Gemfibrozil M1 (4-Ring Hydroxylated Metabolite) [periplasm]

623. Gemfibrozil M1 (4-Ring Hydroxylated Metabolite) diffusion extracellular to periplasm
   Gemfibrozil M1 (4-Ring Hydroxylated Metabolite) [extracellular space] ⇌ Gemfibrozil M1 (4-Ring Hydroxylated Metabolite) [periplasm]

624. beta-glucuronidase reaction product export Gemfibrozil, periplasmatic
   Gemfibrozil [cytosol] → Gemfibrozil [periplasm]

625. Gemfibrozil diffusion extracellular to periplasm
   Gemfibrozil [extracellular space] ⇌ Gemfibrozil [periplasm]

626. Guanosine diffusion extracellular to periplasm
   Guanosine [extracellular space] ⇌ Guanosine [periplasm]

627. Guanosine Transport in via Proton Symport Reversible, periplasmatic
   Guanosine [periplasm] + proton [periplasm] ⇌ Guanosine [cytosol] + proton [cytosol]

628. glucuronide-thiomethyl-acetaminophen conjugate diffusion extracellular to periplasm
   glucuronide-thiomethyl-acetaminophen conjugate [extracellular space] ⇌ glucuronide-thiomethyl-acetaminophen conjugate [periplasm]

629. Glucuronate transport in via proton symport glucuronide-thiomethyl-acetaminophen conjugate, periplasmatic
   glucuronide-thiomethyl-acetaminophen conjugate [periplasm] + proton [periplasm] → glucuronide-thiomethyl-acetaminophen conjugate [cytosol] + proton [cytosol]

630. Water diffusion extracellular to periplasm
   Water [extracellular space] ⇌ Water [periplasm]

631. H2O Transport via Diffusion, periplasmatic
   Water [periplasm] ⇌ Water [cytosol]

632. Hydrogen sulfide diffusion extracellular to periplasm
   Hydrogen sulfide [extracellular space] ⇌ Hydrogen sulfide [periplasm]

633. h2s transport (diffusion), periplasmatic
   Hydrogen sulfide [periplasm] ⇌ Hydrogen sulfide [cytosol]

634. hydrogen transport, periplasmatic
   Hydrogen [cytosol] ⇌ Hydrogen [periplasm]

635. Hydrogen diffusion extracellular to periplasm
   Hydrogen [extracellular space] ⇌ Hydrogen [periplasm]

636. Hexadecanoate (n-C16:0) diffusion extracellular to periplasm
   Hexadecanoate (n-C16:0) [extracellular space] ⇌ Hexadecanoate (n-C16:0) [periplasm]

637. Hexadecanoate transport via proton symport, periplasmatic
   proton [periplasm] + Hexadecanoate (n-C16:0) [periplasm] → proton [cytosol] + Hexadecanoate (n-C16:0) [cytosol]

638. hexanesulfonate diffusion extracellular to periplasm
   hexanesulfonate [extracellular space] ⇌ hexanesulfonate [periplasm]

639. hexanesulfonate transport via ABC system, periplasmatic
   ATP [cytosol] + Water [cytosol] + hexanesulfonate [periplasm] → ADP [cytosol] + proton [cytosol] + hexanesulfonate [cytosol] + hydrogenphosphate [cytosol]

640. Mercury (Hg+2) ABC transporter, periplasmatic
   ATP [cytosol] + Water [cytosol] + Hg2+ [cytosol] → ADP [cytosol] + proton [cytosol] + Hg2+ [periplasm] + hydrogenphosphate [cytosol]

641. Hg2+ diffusion extracellular to periplasm
   Hg2+ [extracellular space] ⇌ Hg2+ [periplasm]

642. L-histidine diffusion extracellular to periplasm
   L-histidine [extracellular space] ⇌ L-histidine [periplasm]

643. Transport of L-Histidine by Y+ Transporter, periplasmatic
   L-histidine [cytosol] ⇌ L-histidine [periplasm]

644. L-histidine transport via ABC system, periplasmatic, EC 3.6.3.21
   ATP [cytosol] + Water [cytosol] + L-histidine [periplasm] → ADP [cytosol] + proton [cytosol] + L-histidine [cytosol] + hydrogenphosphate [cytosol]

645. L histidine transport in via proton symport, periplasmatic
   proton [periplasm] + L-histidine [periplasm] → proton [cytosol] + L-histidine [cytosol]

646. Hesperetin 3,7-Diglucuronide diffusion extracellular to periplasm
   Hesperetin 3,7-Diglucuronide [extracellular space] ⇌ Hesperetin 3,7-Diglucuronide [periplasm]

647. Glucuronate transport in via proton symport Hesperetin 3 7-Diglucuronide, periplasmatic
   proton [periplasm] + Hesperetin 3,7-Diglucuronide [periplasm] → proton [cytosol] + Hesperetin 3,7-Diglucuronide [cytosol]

648. Hesperetin 3-O-Glucuronide 7-Sulfate diffusion extracellular to periplasm
   Hesperetin 3-O-Glucuronide 7-Sulfate [extracellular space] ⇌ Hesperetin 3-O-Glucuronide 7-Sulfate [periplasm]

649. Glucuronate transport in via proton symport Hesperetin 3-O-Glucuronide 7-Sulfate, periplasmatic
   proton [periplasm] + Hesperetin 3-O-Glucuronide 7-Sulfate [periplasm] → proton [cytosol] + Hesperetin 3-O-Glucuronide 7-Sulfate [cytosol]

650. Hesperetin 3-O-Glucuronide (Aglycone Of Hesperidin) diffusion extracellular to periplasm
   Hesperetin 3-O-Glucuronide (Aglycone Of Hesperidin) [extracellular space] ⇌ Hesperetin 3-O-Glucuronide (Aglycone Of Hesperidin) [periplasm]

651. Glucuronate transport in via proton symport Hesperetin 3-O-Glucuronide (Aglycone Of Hesperidin), periplasmatic
   proton [periplasm] + Hesperetin 3-O-Glucuronide (Aglycone Of Hesperidin) [periplasm] → proton [cytosol] + Hesperetin 3-O-Glucuronide (Aglycone Of Hesperidin) [cytosol]

652. beta-glucuronidase reaction product export Hesperetin 3-O-Glucuronide (Aglycone Of Hesperidin), periplasmatic
   Hesperetin 3-O-Glucuronide (Aglycone Of Hesperidin) [cytosol] → Hesperetin 3-O-Glucuronide (Aglycone Of Hesperidin) [periplasm]

653. beta-glucuronidase reaction product export Hesperetin 3-O-Sulfate, periplasmatic
   Hesperetin 3-O-Sulfate [cytosol] → Hesperetin 3-O-Sulfate [periplasm]

654. Hesperetin 3-O-Sulfate diffusion extracellular to periplasm
   Hesperetin 3-O-Sulfate [extracellular space] ⇌ Hesperetin 3-O-Sulfate [periplasm]

655. Hesperetin 7-O-Glucuronide 3-Sulfate diffusion extracellular to periplasm
   Hesperetin 7-O-Glucuronide 3-Sulfate [extracellular space] ⇌ Hesperetin 7-O-Glucuronide 3-Sulfate [periplasm]

656. Glucuronate transport in via proton symport Hesperetin 7-O-Glucuronide 3-Sulfate, periplasmatic
   proton [periplasm] + Hesperetin 7-O-Glucuronide 3-Sulfate [periplasm] → proton [cytosol] + Hesperetin 7-O-Glucuronide 3-Sulfate [cytosol]

657. Hesperetin 7-O-Glucuronide (Aglycone Of Hesperidin) diffusion extracellular to periplasm
   Hesperetin 7-O-Glucuronide (Aglycone Of Hesperidin) [extracellular space] ⇌ Hesperetin 7-O-Glucuronide (Aglycone Of Hesperidin) [periplasm]

658. Glucuronate transport in via proton symport Hesperetin 7-O-Glucuronide (Aglycone Of Hesperidin), periplasmatic
   proton [periplasm] + Hesperetin 7-O-Glucuronide (Aglycone Of Hesperidin) [periplasm] → proton [cytosol] + Hesperetin 7-O-Glucuronide (Aglycone Of Hesperidin) [cytosol]

659. beta-glucuronidase reaction product export Hesperetin 7-O-Glucuronide (Aglycone Of Hesperidin), periplasmatic
   Hesperetin 7-O-Glucuronide (Aglycone Of Hesperidin) [cytosol] → Hesperetin 7-O-Glucuronide (Aglycone Of Hesperidin) [periplasm]

660. beta-glucuronidase reaction product export Hesperetin 7-O-Sulfate, periplasmatic
   Hesperetin 7-O-Sulfate [cytosol] → Hesperetin 7-O-Sulfate [periplasm]

661. Hesperetin 7-O-Sulfate diffusion extracellular to periplasm
   Hesperetin 7-O-Sulfate [extracellular space] ⇌ Hesperetin 7-O-Sulfate [periplasm]

662. beta-glucuronidase reaction product export Hesperetin, periplasmatic
   Hesperetin [cytosol] → Hesperetin [periplasm]

663. Hesperetin diffusion extracellular to periplasm
   Hesperetin [extracellular space] ⇌ Hesperetin [periplasm]

664. Hypoxanthine diffusion extracellular to periplasm
   Hypoxanthine [extracellular space] ⇌ Hypoxanthine [periplasm]

665. Hypoxanthine transport irreversible, periplasmatic
   Hypoxanthine [periplasm] → Hypoxanthine [cytosol]

666. proton diffusion extracellular to periplasm
   proton [extracellular space] ⇌ proton [periplasm]

667. ibuprofen acyl glucuronide diffusion extracellular to periplasm
   ibuprofen acyl glucuronide [extracellular space] ⇌ ibuprofen acyl glucuronide [periplasm]

668. Glucuronate transport in via proton symport ibuprofen acyl glucuronide, periplasmatic
   proton [periplasm] + ibuprofen acyl glucuronide [periplasm] → proton [cytosol] + ibuprofen acyl glucuronide [cytosol]

669. beta-glucuronidase reaction product export ibuprofen-S, periplasmatic
   ibuprofen-S [cytosol] → ibuprofen-S [periplasm]

670. ibuprofen-S diffusion extracellular to periplasm
   ibuprofen-S [extracellular space] ⇌ ibuprofen-S [periplasm]

671. L-Idonate diffusion extracellular to periplasm
   L-Idonate [extracellular space] ⇌ L-Idonate [periplasm]

672. L-idonate transport via proton symport, reversible, periplasmatic, EC 3.6.3
   proton [periplasm] + L-Idonate [periplasm] ⇌ proton [cytosol] + L-Idonate [cytosol]

673. L-isoleucine diffusion extracellular to periplasm
   L-isoleucine [extracellular space] ⇌ L-isoleucine [periplasm]

674. L-isoleucine transport via ABC system, periplasmatic
   ATP [cytosol] + Water [cytosol] + L-isoleucine [periplasm] → ADP [cytosol] + proton [cytosol] + L-isoleucine [cytosol] + hydrogenphosphate [cytosol]

675. L-isoleucine reversible transport via proton symport, periplasmatic
   proton [periplasm] + L-isoleucine [periplasm] ⇌ proton [cytosol] + L-isoleucine [cytosol]

676. Indomethacin Glucuronide diffusion extracellular to periplasm
   Indomethacin Glucuronide [extracellular space] ⇌ Indomethacin Glucuronide [periplasm]

677. Glucuronate transport in via proton symport Indomethacin Glucuronide, periplasmatic
   proton [periplasm] + Indomethacin Glucuronide [periplasm] → proton [cytosol] + Indomethacin Glucuronide [cytosol]

678. beta-glucuronidase reaction product export Indomethacin, periplasmatic
   Indomethacin [cytosol] → Indomethacin [periplasm]

679. Indomethacin diffusion extracellular to periplasm
   Indomethacin [extracellular space] ⇌ Indomethacin [periplasm]

680. indole-3-acetate diffusion extracellular to periplasm
   indole-3-acetate [extracellular space] ⇌ indole-3-acetate [periplasm]

681. Indole-3-acetate transport in via proton symport reversible, periplasmatic
   proton [periplasm] + indole-3-acetate [periplasm] ⇌ proton [cytosol] + indole-3-acetate [cytosol]

682. Indole diffusion extracellular to periplasm
   Indole [extracellular space] ⇌ Indole [periplasm]

683. Indole transport via proton symport, reversible, periplasmatic
   proton [periplasm] + Indole [periplasm] ⇌ proton [cytosol] + Indole [cytosol]

684. Inosine diffusion extracellular to periplasm
   Inosine [extracellular space] ⇌ Inosine [periplasm]

685. Inosine Transport in via Proton Symport, Reversible, periplasmatic
   proton [periplasm] + Inosine [periplasm] ⇌ proton [cytosol] + Inosine [cytosol]

686. Indanyl Glucuronide M1 diffusion extracellular to periplasm
   Indanyl Glucuronide M1 [extracellular space] ⇌ Indanyl Glucuronide M1 [periplasm]

687. Glucuronate transport in via proton symport Indanyl Glucuronide M1, periplasmatic
   proton [periplasm] + Indanyl Glucuronide M1 [periplasm] → proton [cytosol] + Indanyl Glucuronide M1 [cytosol]

688. beta-glucuronidase reaction product export Indinavir, periplasmatic
   Indinavir [cytosol] → Indinavir [periplasm]

689. Indinavir diffusion extracellular to periplasm
   Indinavir [extracellular space] ⇌ Indinavir [periplasm]

690. Isethionic acid diffusion extracellular to periplasm
   Isethionic acid [extracellular space] ⇌ Isethionic acid [periplasm]

691. isethionate transport via ABC system, periplasmatic
   ATP [cytosol] + Water [cytosol] + Isethionic acid [periplasm] → ADP [cytosol] + proton [cytosol] + Isethionic acid [cytosol] + hydrogenphosphate [cytosol]

692. Isoniazid diffusion extracellular to periplasm
   Isoniazid [extracellular space] ⇌ Isoniazid [periplasm]

693. Isoniazid permease, periplasmatic
   Isoniazid [periplasm] ⇌ Isoniazid [cytosol]

694. Isosorbide 5-Mononitrate 2-Beta-D-Glucuronide diffusion extracellular to periplasm
   Isosorbide 5-Mononitrate 2-Beta-D-Glucuronide [extracellular space] ⇌ Isosorbide 5-Mononitrate 2-Beta-D-Glucuronide [periplasm]

695. Glucuronate transport in via proton symport Isosorbide 5-Mononitrate 2-Beta-D-Glucuronide, periplasmatic
   proton [periplasm] + Isosorbide 5-Mononitrate 2-Beta-D-Glucuronide [periplasm] → proton [cytosol] + Isosorbide 5-Mononitrate 2-Beta-D-Glucuronide [cytosol]

696. beta-glucuronidase reaction product export Isosorbide 5-Mononitrate, periplasmatic
   Isosorbide 5-Mononitrate [cytosol] → Isosorbide 5-Mononitrate [periplasm]

697. Isosorbide 5-Mononitrate  diffusion extracellular to periplasm
   Isosorbide 5-Mononitrate [extracellular space] ⇌ Isosorbide 5-Mononitrate [periplasm]

698. Ketoprofen Glucuronide diffusion extracellular to periplasm
   Ketoprofen Glucuronide [extracellular space] ⇌ Ketoprofen Glucuronide [periplasm]

699. Glucuronate transport in via proton symport Ketoprofen Glucuronide, periplasmatic
   proton [periplasm] + Ketoprofen Glucuronide [periplasm] → proton [cytosol] + Ketoprofen Glucuronide [cytosol]

700. beta-glucuronidase reaction product export Ketoprofen (2-(3-Benzoylphenyl)Propionic Acid), periplasmatic
   Ketoprofen (2-(3-Benzoylphenyl)Propionic Acid) [cytosol] → Ketoprofen (2-(3-Benzoylphenyl)Propionic Acid) [periplasm]

701. Ketoprofen (2-(3-Benzoylphenyl)Propionic Acid) diffusion extracellular to periplasm
   Ketoprofen (2-(3-Benzoylphenyl)Propionic Acid) [extracellular space] ⇌ Ketoprofen (2-(3-Benzoylphenyl)Propionic Acid) [periplasm]

702. potassium diffusion extracellular to periplasm
   potassium [extracellular space] ⇌ potassium [periplasm]

703. potassium transport via uniport reversible (facilitated diffusion), periplasmatic
   potassium [periplasm] ⇌ potassium [cytosol]

704. potassium proton antiporter irreversible, periplasmatic
   proton [periplasm] + potassium [cytosol] → proton [cytosol] + potassium [periplasm]

705. Lactulose diffusion extracellular to periplasm
   Lactulose [extracellular space] ⇌ Lactulose [periplasm]

706. Lactulose transport via proton symport, periplasmatic
   proton [periplasm] + Lactulose [periplasm] ⇌ proton [cytosol] + Lactulose [cytosol]

707. D-lactate diffusion extracellular to periplasm
   D-lactate [extracellular space] ⇌ D-lactate [periplasm]

708. D-Lactate Transport via Proton Symport, periplasmatic
   proton [periplasm] + D-lactate [periplasm] ⇌ proton [cytosol] + D-lactate [cytosol]

709. L-lactate diffusion extracellular to periplasm
   L-lactate [extracellular space] ⇌ L-lactate [periplasm]

710. L-Lactate Reversible Transport via Proton Symport, periplasmatic
   proton [periplasm] + L-lactate [periplasm] ⇌ proton [cytosol] + L-lactate [cytosol]

711. Lactose diffusion extracellular to periplasm
   Lactose [extracellular space] ⇌ Lactose [periplasm]

712. lactose transport via ABC system (import), periplasmatic
   ATP [cytosol] + Water [cytosol] + Lactose [periplasm] → ADP [cytosol] + proton [cytosol] + Lactose [cytosol] + hydrogenphosphate [cytosol]

713. Lactose transport via proton symport, periplasmatic
   proton [periplasm] + Lactose [periplasm] ⇌ proton [cytosol] + Lactose [cytosol]

714. L-cysteate(1-) diffusion extracellular to periplasm
   L-cysteate(1-) [extracellular space] ⇌ L-cysteate(1-) [periplasm]

715. L-cysteate transport via ABC system, periplasmatic
   L-cysteate(1-) [periplasm] + ATP [cytosol] + Water [cytosol] → L-cysteate(1-) [cytosol] + ADP [cytosol] + proton [cytosol] + hydrogenphosphate [cytosol]

716. L-leucine diffusion extracellular to periplasm
   L-leucine [extracellular space] ⇌ L-leucine [periplasm]

717. L-leucine transport via ABC system, periplasmatic
   ATP [cytosol] + Water [cytosol] + L-leucine [periplasm] → ADP [cytosol] + proton [cytosol] + L-leucine [cytosol] + hydrogenphosphate [cytosol]

718. L-leucine reversible transport via proton symport, periplasmatic
   proton [periplasm] + L-leucine [periplasm] ⇌ proton [cytosol] + L-leucine [cytosol]

719. beta-glucuronidase reaction product export Losartan-E3174/ losartan-M6, periplasmatic
   Losartan-E3174/ losartan-M6 [cytosol] → Losartan-E3174/ losartan-M6 [periplasm]

720. Losartan-E3174/ losartan-M6 diffusion extracellular to periplasm
   Losartan-E3174/ losartan-M6 [extracellular space] ⇌ Losartan-E3174/ losartan-M6 [periplasm]

721. Losartan-N1-glucuronide diffusion extracellular to periplasm
   Losartan-N1-glucuronide [extracellular space] ⇌ Losartan-N1-glucuronide [periplasm]

722. Glucuronate transport in via proton symport Losartan-N1-glucuronide, periplasmatic
   proton [periplasm] + Losartan-N1-glucuronide [periplasm] → proton [cytosol] + Losartan-N1-glucuronide [cytosol]

723. Losartan-M4 (glucuronide derivative) diffusion extracellular to periplasm
   Losartan-M4 (glucuronide derivative) [extracellular space] ⇌ Losartan-M4 (glucuronide derivative) [periplasm]

724. Glucuronate transport in via proton symport Losartan-M4 (glucuronide derivative), periplasmatic
   proton [periplasm] + Losartan-M4 (glucuronide derivative) [periplasm] → proton [cytosol] + Losartan-M4 (glucuronide derivative) [cytosol]

725. Losartan-N2-glucuronide / Losartan-M7 diffusion extracellular to periplasm
   Losartan-N2-glucuronide / Losartan-M7 [extracellular space] ⇌ Losartan-N2-glucuronide / Losartan-M7 [periplasm]

726. Glucuronate transport in via proton symport Losartan-N2-glucuronide / Losartan-M7, periplasmatic
   proton [periplasm] + Losartan-N2-glucuronide / Losartan-M7 [periplasm] → proton [cytosol] + Losartan-N2-glucuronide / Losartan-M7 [cytosol]

727. beta-glucuronidase reaction product export Losartan, periplasmatic
   Losartan [cytosol] → Losartan [periplasm]

728. Losartan diffusion extracellular to periplasm
   Losartan [extracellular space] ⇌ Losartan [periplasm]

729. Maltohexaose diffusion extracellular to periplasm
   Maltohexaose [extracellular space] ⇌ Maltohexaose [periplasm]

730. maltohexaose transport via ABC system, periplasmatic
   ATP [cytosol] + Water [cytosol] + Maltohexaose [periplasm] → ADP [cytosol] + proton [cytosol] + Maltohexaose [cytosol] + hydrogenphosphate [cytosol]

731. maltotriose diffusion extracellular to periplasm
   maltotriose [extracellular space] ⇌ maltotriose [periplasm]

732. Maltotriose transport via ABC system, periplasmatic, EC 3.6.3
   ATP [cytosol] + Water [cytosol] + maltotriose [periplasm] → ADP [cytosol] + proton [cytosol] + maltotriose [cytosol] + hydrogenphosphate [cytosol]

733. Maltose diffusion extracellular to periplasm
   Maltose [extracellular space] ⇌ Maltose [periplasm]

734. maltose transport via ABC system, periplasmatic, EC 3.6.3.19
   ATP [cytosol] + Water [cytosol] + Maltose [periplasm] → ADP [cytosol] + proton [cytosol] + Maltose [cytosol] + hydrogenphosphate [cytosol]

735. maltose transport via PEP:Pyr PTS, periplasmatic
   Maltose [periplasm] + Phosphoenolpyruvate [cytosol] → Maltose 6-phosphate [cytosol] + Pyruvate [cytosol]

736. (S)-malate(2-) diffusion extracellular to periplasm
   L-malate [extracellular space] ⇌ L-malate [periplasm]

737. na1[c]/malate symporter, periplasmatic
   L-malate [periplasm] + Sodium [periplasm] ⇌ L-malate [cytosol] + Sodium [cytosol]

738. Malate transport via proton symport (2 H), periplasmatic
   2 proton [periplasm] + L-malate [periplasm] → 2 proton [cytosol] + L-malate [cytosol]

739. L malate transport in via proton symport, periplasmatic
   proton [periplasm] + L-malate [periplasm] → proton [cytosol] + L-malate [cytosol]

740. D-Mannose 6-phosphate diffusion extracellular to periplasm
   D-Mannose 6-phosphate [extracellular space] ⇌ D-Mannose 6-phosphate [periplasm]

741. Mannose-6-phosphate transport via phosphate antiport, periplasmatic
   D-Mannose 6-phosphate [periplasm] + 2 hydrogenphosphate [cytosol] → D-Mannose 6-phosphate [cytosol] + 2 hydrogenphosphate [periplasm]

742. mannotriose (beta-1,4) diffusion extracellular to periplasm
   mannotriose (beta-1,4) [extracellular space] ⇌ mannotriose (beta-1,4) [periplasm]

743. mannotriose transport via ABC transporter, periplasmatic
   ATP [cytosol] + Water [cytosol] + mannotriose (beta-1,4) [periplasm] → ADP [cytosol] + proton [cytosol] + mannotriose (beta-1,4) [cytosol] + hydrogenphosphate [cytosol]

744. D-Mannose diffusion extracellular to periplasm
   D-Mannose [extracellular space] ⇌ D-Mannose [periplasm]

745. mannose transport via ABC transporter, periplasmatic
   ATP [cytosol] + Water [cytosol] + D-Mannose [periplasm] → ADP [cytosol] + proton [cytosol] + D-Mannose [cytosol] + hydrogenphosphate [cytosol]

746. D-mannose transport via PEP:Pyr PTS, periplasmatic
   D-Mannose [periplasm] + Phosphoenolpyruvate [cytosol] → D-Mannose 6-phosphate [cytosol] + Pyruvate [cytosol]

747. Midazolam-Glucuronide diffusion extracellular to periplasm
   Midazolam-Glucuronide [extracellular space] ⇌ Midazolam-Glucuronide [periplasm]

748. Glucuronate transport in via proton symport Midazolam-glucuronide, periplasmatic
   proton [periplasm] + Midazolam-Glucuronide [periplasm] → proton [cytosol] + Midazolam-Glucuronide [cytosol]

749. Midazolam Glucuronide diffusion extracellular to periplasm
   Midazolam Glucuronide [extracellular space] ⇌ Midazolam Glucuronide [periplasm]

750. Glucuronate transport in via proton symport Midazolam Glucuronide, periplasmatic
   proton [periplasm] + Midazolam Glucuronide [periplasm] → proton [cytosol] + Midazolam Glucuronide [cytosol]

751. beta-glucuronidase reaction product export Midazolam, periplasmatic
   Midazolam [cytosol] → Midazolam [periplasm]

752. Midazolam diffusion extracellular to periplasm
   Midazolam [extracellular space] ⇌ Midazolam [periplasm]

753. Melibiose diffusion extracellular to periplasm
   Melibiose [extracellular space] ⇌ Melibiose [periplasm]

754. Melibiose transport in via symport, reversible, periplasmatic
   proton [periplasm] + Melibiose [periplasm] ⇌ proton [cytosol] + Melibiose [cytosol]

755. methanol diffusion extracellular to periplasm
   methanol [extracellular space] ⇌ methanol [periplasm]

756. Methanol Diffusion, periplasmatic
   methanol [periplasm] ⇌ methanol [cytosol]

757. L-methionyl-L-alanine diffusion extracellular to periplasm
   L-methionyl-L-alanine [extracellular space] ⇌ L-methionyl-L-alanine [periplasm]

758. L-methionyl-L-alanine transport via ABC system, periplasmatic
   ATP [cytosol] + Water [cytosol] + L-methionyl-L-alanine [periplasm] → ADP [cytosol] + proton [cytosol] + L-methionyl-L-alanine [cytosol] + hydrogenphosphate [cytosol]

759. L-methionine-R-sulfoxide diffusion extracellular to periplasm
   L-methionine-R-sulfoxide [extracellular space] ⇌ L-methionine-R-sulfoxide [periplasm]

760. L-methionine R-oxide transport via ABC system, periplasmatic
   ATP [cytosol] + Water [cytosol] + L-methionine-R-sulfoxide [periplasm] → ADP [cytosol] + proton [cytosol] + L-methionine-R-sulfoxide [cytosol] + hydrogenphosphate [cytosol]

761. L-Methionine Sulfoxide diffusion extracellular to periplasm
   L-Methionine Sulfoxide [extracellular space] ⇌ L-Methionine Sulfoxide [periplasm]

762. L-methionine S-oxide transport via ABC system, periplasmatic
   ATP [cytosol] + Water [cytosol] + L-Methionine Sulfoxide [periplasm] → ADP [cytosol] + proton [cytosol] + L-Methionine Sulfoxide [cytosol] + hydrogenphosphate [cytosol]

763. D-Methionine diffusion extracellular to periplasm
   D-Methionine [extracellular space] ⇌ D-Methionine [periplasm]

764. D-methionine transport via ABC system, periplasmatic
   ATP [cytosol] + Water [cytosol] + D-Methionine [periplasm] → ADP [cytosol] + proton [cytosol] + D-Methionine [cytosol] + hydrogenphosphate [cytosol]

765. L-methionine diffusion extracellular to periplasm
   L-methionine [extracellular space] ⇌ L-methionine [periplasm]

766. magnesium diffusion extracellular to periplasm
   magnesium [extracellular space] ⇌ magnesium [periplasm]

767. magnesium transport via ABC system, periplasmatic
   ATP [cytosol] + Water [cytosol] + magnesium [periplasm] → ADP [cytosol] + proton [cytosol] + magnesium [cytosol] + hydrogenphosphate [cytosol]

768. magnesium transport in/out via permease (no H+), periplasmatic
   magnesium [cytosol] ⇌ magnesium [periplasm]

769. Misonidazole Glucuronide diffusion extracellular to periplasm
   Misonidazole Glucuronide [extracellular space] ⇌ Misonidazole Glucuronide [periplasm]

770. Glucuronate transport in via proton symport Misonidazole Glucuronide, periplasmatic
   proton [periplasm] + Misonidazole Glucuronide [periplasm] → proton [cytosol] + Misonidazole Glucuronide [cytosol]

771. beta-glucuronidase reaction product export Misonidazole, periplasmatic
   Misonidazole [cytosol] → Misonidazole [periplasm]

772. Misonidazole diffusion extracellular to periplasm
   Misonidazole [extracellular space] ⇌ Misonidazole [periplasm]